Propanoate metabolism in Enterobacter cloacae subsp dissolvens SDM
Subsystem of AGORA2 Enterobacter cloacae subsp dissolvens SDM, a genome-scale metabolic model of Enterobacter cloacae subsp dissolvens SDM, version 2.01. It holds 13 reactions and 25 genes.

- 2-Hydroxybutyrate + NAD+ <-> 2-Oxobutanoate + H+ + NADH in the cytosol. 2-Hydroxybutyrate:NAD+ Oxidoreductase (EC 1.1.1.27), encoded by A3UG_RS00875.
- 2-Oxobutanoate + CoA -> Formate + Propanoyl-CoA in the cytosol. 2-Oxobutanoate formate lyase (EC 2.3.1.54), encoded by (A3UG_RS17365 or A3UG_RS07180 or A3UG_RS20170) or A3UG_RS20170.
- H2O + Oxaloacetate + Propanoyl-CoA -> 2-methylcitrate(3-) + CoA + H+ in the cytosol. 2-Methylcitrate Synthase (EC 2.3.3.5), encoded by A3UG_RS01395.
- phosphate + Propanoyl-CoA -> CoA + Propanoyl phosphate in the cytosol. Phosphate acetyltransferase (EC 2.3.1.8), encoded by WP_014832768.1 or A3UG_RS16285.
- ADP + Propanoyl phosphate <-> ATP + Propionate in the cytosol. Propionate kinase (EC 2.7.2.1), encoded by (A3UG_RS16280 or A3UG_RS20175 or ackA [WP_013098115.1]) or A3UG_RS20175 or A3UG_RS20175.
- ATP + CoA + Propionate -> ADP + phosphate + Propanoyl-CoA in the cytosol. Acetate Coenzyme A Ligase (ADP-Forming) (EC 6.2.1.13), encoded by (WP_014830304.1 or A3UG_RS01685) and unknown gene.
- (S)-methylmalonyl-CoA(5-) + Pyruvate <-> Oxaloacetate + Propanoyl-CoA in the cytosol. S 2 Methyl 3 oxopropanoyl CoA pyruvate carboxyltransferase, encoded by A3UG_RS02690 or pyrB [WP_014830458.1].
- Malonyl-CoA + Pyruvate <-> Acetyl-CoA + Oxaloacetate in the cytosol. Malonyl CoA pyruvate carboxytransferase, encoded by A3UG_RS02690 or pyrB [WP_014830458.1].
- 3-hydroxypropionate + NAD+ <-> H+ + 3-oxopropanoate + NADH in the cytosol. 3-Hydroxypropionate Dehydrogenase (EC 1.1.1.59), encoded by A3UG_RS10455.
- CoA + 3-oxopropanoate + NADP+ <-> H+ + Malonyl-CoA + NADPH in the cytosol. 3-Oxopropanoate:NADP+ oxidoreductase (decarboxylating, CoA-acetylating), encoded by WP_014832791.1 or WP_014833575.1 or WP_014831744.1 or A3UG_RS21595 or A3UG_RS10470.
- Acetoacetate + ATP + CoA -> Acetoacetyl-CoA + AMP + Diphosphate in the cytosol. Acetoacetyl Coenzyme A:Acetate Coa-Transferase (EC 6.2.1.16), encoded by (WP_043951660.1 or A3UG_RS02385 or A3UG_RS13840) and unknown gene.
- (Z)-but-2-ene-1,2,3-tricarboxylate + H2O <-> (2S,3R)-3-hydroxybutane-1,2,3-tricarboxylate in the cytosol. 2-Methylisocitrate Dehydratase (EC 4.2.1.99), encoded by A3UG_RS12990.
- (R)-methylmalonyl-CoA(5-) <-> (S)-methylmalonyl-CoA(5-) in the cytosol. methylmalonyl-CoA epimerase (EC 5.1.99.1), encoded by A3UG_RS08145.